Fructose and mannose metabolism in Mycoplasma genitalium (strain ATCC 33530 / G-37 / NCTC 10195)
Subsystem of Path2Models BMID000000141808, a genome-scale metabolic model of Mycoplasma genitalium (strain ATCC 33530 / G-37 / NCTC 10195). It holds 13 reactions and 14 genes.
The model assigns no subsystems; reactions are grouped by the KEGG pathway of their KEGG reaction, so a group may be only a fragment of its pathway. Arrows are two-way because the pipeline did not curate directions.

1. D-fructose-1,6-bisphosphate D-glyceraldehyde-3-phosphate-lyase (glycerone-phosphate-forming) (MNXR2184_i), EC 4.1.2.13
   D-fructofuranose 1,6-bisphosphate(4-) <-> D-glyceraldehyde 3-phosphate + glycerone phosphate  (intracellular)
   Genes: MG_023 or MetaCyc_GH2R_23_MONOMER

2. D-glyceraldehyde-3-phosphate aldose-ketose-isomerase (MNXR5115_i), EC 5.3.1.1
   glycerone phosphate <-> D-glyceraldehyde 3-phosphate  (intracellular)
   Genes: MG_431 or MetaCyc_GH2R_485_MONOMER

3. D-Fructose 1-phosphate D-glyceraldehyde-3-phosphate-lyase (MNXR2185_i), EC 4.1.2.13
   D-glyceraldehyde + glycerone phosphate <-> D-fructofuranose 1-phosphate(2-)  (intracellular)
   Genes: MG_023 or MetaCyc_GH2R_23_MONOMER

4. Protein-N(pai)-phosphohistidine:sugar N(pai)-phosphotransferase (MNXR59461_i), EC 2.7.1.69
   2 H(+) + Protein histidine + D-fructofuranose 1-phosphate(2-) <-> beta-D-fructofuranose + Protein N(pi)-phospho-L-histidine  (intracellular)
   Genes: MG_062

5. ATP:D-fructose 1-phosphotransferase (MNXR20480_i), EC 2.7.1.3
   H(+) + ADP + D-fructofuranose 1-phosphate(2-) <-> beta-D-fructofuranose + ATP  (intracellular)
   Genes: MG_062

6. ATP:D-fructose-1-phosphate 6-phosphotransferase (MNXR2301_i), EC 2.7.1.56
   H(+) + D-fructofuranose 1,6-bisphosphate(4-) + ADP <-> ATP + D-fructofuranose 1-phosphate(2-)  (intracellular)
   Genes: MG_063 or MetaCyc_GH2R_66_MONOMER

7. ATP:D-fructose-6-phosphate 1-phosphotransferase (MNXR39694_i), EC 2.7.1.11
   H(+) + D-fructofuranose 1,6-bisphosphate(4-) + ADP <-> ATP + beta-D-fructofuranose 6-phosphate(2-)  (intracellular)
   Genes: MG_215 or MetaCyc_GH2R_227_MONOMER

8. D-Fructose-1,6-bisphosphate 1-phosphohydrolase (MNXR39683_i), EC 3.1.3.11
   H2O + D-fructofuranose 1,6-bisphosphate(4-) <-> beta-D-fructofuranose 6-phosphate(2-) + phosphate  (intracellular)
   Genes: MG_215

9. diphosphate:D-fructose-6-phosphate 1-phosphotransferase (MNXR39690_i), EC 2.7.1.90
   H(+) + D-fructofuranose 1,6-bisphosphate(4-) + phosphate <-> diphosphate(3-) + beta-D-fructofuranose 6-phosphate(2-)  (intracellular)
   Genes: MG_215

10. D-mannose 6-phosphate 1,6-phosphomutase (MNXR4351_i), EC 5.4.2.8
   alpha-D-mannose 1-phosphate(2-) <-> D-mannopyranose 6-phosphate(2-)  (intracellular)
   Genes: MG_053 or MetaCyc_GH2R_53_MONOMER

11. R02438 (MNXR15054_i)
   L-rhamnofuranose <-> L-rhamnopyranose  (intracellular)

12. GDPmannose:mannan 1,4-beta-D-mannosyltransferase (MNXR59204_i), EC 2.4.1.-
   GDP(2-) + 1,4-beta-D-Mannan <-> 1,4-beta-D-Mannan + GDP-alpha-D-mannose  (intracellular)
   Genes: MG_025 or MG_060 or MG_517

13. R00887 (MNXR59203_i), EC 2.4.1.-
   mannan + GDP-alpha-D-mannose <-> mannan + GDP(2-)  (intracellular)
   Genes: MG_025 or MG_060 or MG_517

Genes: MG_023, MetaCyc_GH2R_23_MONOMER, MG_431, MetaCyc_GH2R_485_MONOMER, MG_215, MetaCyc_GH2R_227_MONOMER, MG_062, MG_053, MetaCyc_GH2R_53_MONOMER, MG_025, MG_060, MG_517, MG_063, MetaCyc_GH2R_66_MONOMER